Pyrimidine metabolism in Mycoplasmoides pneumoniae M129
Subsystem of 272634.6 (emmamglass/PATHGENN), a genome-scale metabolic model of Mycoplasmoides pneumoniae M129. It holds 49 reactions and 32 genes.
The model file names no subsystems; reactions are grouped by the subsystem or pathway that their identifiers have in BiGG, VMH, KEGG or MetaCyc, so a group may be only a fragment of its pathway.
Identifiers like mpn:MPN191 are KEGG genes, often of other species, which seem to stand in for this genome's matching genes.

- PPi => UTP in the cytosol. UTP:RNA uridylyltransferase (EC 2.7.7.48, 2.7.7.52, 2.7.7.6), encoded by mpn:MPN191 or mpn:MPN516 or mpn:MPN024 or mfv:Mfer_0442 or mpn:MPN515.
- UTP + Cytidine <=> UDP + CMP + H+ in the cytosol. UTP:cytidine 5'-phosphotransferase (EC 2.7.1.48), encoded by mpn:MPN561.
- UTP + Uridine <=> UDP + H+ + UMP in the cytosol. UTP:uridine 5'-phosphotransferase (EC 2.7.1.48), encoded by mpn:MPN561.
- Uridine + ITP <=> UMP + H+ + IDP in the cytosol. ITP:uridine 5'-phosphotransferase (EC 2.7.1.48), encoded by mpn:MPN561.
- ITP + Cytidine <=> CMP + H+ + IDP in the cytosol. ITP:cytidine 5'-phosphotransferase (EC 2.7.1.48), encoded by mpn:MPN561.
- dUTP + Uridine <=> H+ + UMP + dUDP in the cytosol. dUTP:uridine 5'-phosphotransferase (EC 2.7.1.48), encoded by mpn:MPN561.
- dGTP + Uridine <=> H+ + UMP + dGDP in the cytosol. dGTP:uridine 5'-phosphotransferase (EC 2.7.1.48), encoded by mpn:MPN561.
- GTP + Uridine <=> GDP + H+ + UMP in the cytosol. GTP:uridine 5'-phosphotransferase (EC 2.7.1.48), encoded by mpn:MPN561.
- Uridine + dCTP <=> H+ + UMP + dCDP in the cytosol. dCTP:uridine 5'-phosphotransferase (EC 2.7.1.48), encoded by mpn:MPN561.
- Uridine + TTP <=> H+ + UMP + dTDP in the cytosol. dTTP:uridine 5'-phosphotransferase (EC 2.7.1.48), encoded by mpn:MPN561.
- ATP + Uridine <=> ADP + H+ + UMP in the cytosol. ATP:uridine 5'-phosphotransferase (EC 2.7.1.48), encoded by mpn:MPN561.
- dATP + Uridine <=> H+ + UMP + dADP in the cytosol. dATP:uridine 5'-phosphotransferase (EC 2.7.1.48), encoded by mpn:MPN561.
- ATP + H+ + UMP <=> ADP + UDP in the cytosol. Ump Kinase (EC 2.7.4.14, 2.7.4.22, 2.7.4.4), encoded by mpn:MPN632 or mpm:MPNA4760.
- H2O + UMP => Phosphate + Uridine in the cytosol. Rxnqt-4150 (EC 3.1.3.5), encoded by upr:UP3_c0081.
- H2O + H+ + Cytidine <=> NH3 + Uridine in the cytosol. Cytidine Deaminase (EC 3.5.4.5), encoded by mpn:MPN065.
- dATP + Cytidine <=> CMP + H+ + dADP in the cytosol. dATP:cytidine 5'-phosphotransferase (EC 2.7.1.48), encoded by mpn:MPN561.
- TTP + Cytidine <=> dTDP + CMP + H+ in the cytosol. dTTP:cytidine 5'-phosphotransferase (EC 2.7.1.48), encoded by mpn:MPN561.
- ATP + H+ + dTMP <=> ADP + dTDP in the cytosol. Thymidylate Kinase (EC 2.7.4.12, 2.7.4.13, 2.7.4.9), encoded by mpn:MPN006.
- CDP + trdrd <=> dCDP + H2O + trdox in the cytosol. 2'-Deoxycytidine diphosphate:oxidized-thioredoxin 2'-oxidoreductase (EC 1.17.4.1), encoded by mpn:MPN324 or mpn:MPN322 or pzi:CWO85_01355.
- dCTP + Cytidine <=> CMP + H+ + dCDP in the cytosol. dCTP:cytidine 5'-phosphotransferase (EC 2.7.1.48), encoded by mpn:MPN561.
- ATP + H+ + dCMP <=> ADP + dCDP in the cytosol. Cytidylate Kinase (EC 2.7.4.14, 2.7.4.25), encoded by mpm:MPNA4760.
- trdrd + UDP <=> dUDP + trdox + H2O in the cytosol. 2'-Deoxyuridine 5'-diphosphate:oxidized-thioredoxin (EC 1.17.4.1), encoded by mpn:MPN324 or mpn:MPN322 or pzi:CWO85_01355.
- dUTP + Cytidine <=> CMP + H+ + dUDP in the cytosol. dUTP:cytidine 5'-phosphotransferase (EC 2.7.1.48), encoded by mpn:MPN561.
- ATP + H+ + dUMP <=> ADP + dUDP in the cytosol. ATP:dUMP phosphotransferase (EC 2.7.4.4, 2.7.4.9), encoded by mpn:MPN006.
- NADPH + H+ + trdox <=> NADP + trdrd in the cytosol. Thioredoxin Reductase (Nadph) (EC 1.6.4.5, 1.8.1.9), encoded by mkn:MKAN_27165 or mpn:MPN240.
- dGTP + Cytidine <=> CMP + H+ + dGDP in the cytosol. dGTP:cytidine 5'-phosphotransferase (EC 2.7.1.48), encoded by mpn:MPN561.
- PPi => CTP in the cytosol. Ctp:Rna Cytidylyltransferase (Dna-Directed) (EC 2.7.7.48, 2.7.7.6), encoded by mpn:MPN191 or mpn:MPN516 or mpn:MPN024 or mfv:Mfer_0442 or mpn:MPN515.
- PPi => dCTP in the cytosol. Deoxycytidine Triphosphate:Dna Deoxynucleotidyltransferase (Dna-Directed) (EC 2.7.7.7), encoded by mpn:MPN001 or mpj:MPNE_0523 or mpn:MPN378 or mpn:MPN618 or mpn:MPN007 or mpn:MPN379 or mpn:MPN034 or cts:Ctha_0031.
- PPi => TTP in the cytosol. Deoxythymidine Triphosphate:Dna Deoxynucleotidyltransferase (Dna-Directed) (EC 2.7.7.7), encoded by mpn:MPN001 or mpj:MPNE_0523 or mpn:MPN378 or mpn:MPN618 or mpn:MPN007 or mpn:MPN379 or mpn:MPN034 or cts:Ctha_0031.
- H2CO3 + H2O + 2 ATP + L-Glutamine => Carbamoylphosphate + 2 ADP + Phosphate + L-Glutamate + 2 H+ in the cytosol. CARBPSYN-RXN (EC 6.3.5.5), encoded by haxi:HAALTHF_04080n.
- 2',3'-Cyclic UMP + H2O <=> 3'-UMP + H+ in the cytosol. 2',3'-Cyclic UMP 3'-nucleotidohydrolase (EC 3.1.4.16), encoded by upr:UP3_c0081.
- H2O + 3'-UMP => Phosphate + Uridine in the cytosol. 3'-nucleotidase (3'-UMP) (EC 3.1.3.6), encoded by upr:UP3_c0081.
- H2O + CMP => Phosphate + Cytidine in the cytosol. Cytidine-5'-Monophosphate Phosphohydrolase (EC 3.1.3.5, 3.1.3.91), encoded by upr:UP3_c0081.
- ATP + Cytidine <=> ADP + CMP + H+ in the cytosol. ATP:cytidine 5'-phosphotransferase (EC 2.7.1.-, 2.7.1.213, 2.7.1.48), encoded by mpn:MPN561.
- GTP + Cytidine <=> GDP + CMP + H+ in the cytosol. GTP:cytidine 5'-phosphotransferase (EC 2.7.1.-, 2.7.1.48), encoded by mpn:MPN561.
- 2',3'-Cyclic CMP + H2O <=> 3'-CMP + H+ in the cytosol. 2',3'-Cyclic CMP 3'-nucleotidohydrolase (EC 3.1.4.16), encoded by upr:UP3_c0081.
- H2O + 3'-CMP => Phosphate + Cytidine in the cytosol. 3'-nucleotidase (3'-cMP) (EC 3.1.3.6), encoded by upr:UP3_c0081.
- ATP + CMP + H+ <=> ADP + CDP in the cytosol. Cytidylate Kinase (EC 2.7.4.14, 2.7.4.25), encoded by mpm:MPNA4760.
- Deoxyuridine + Phosphate <=> Uracil + deoxyribose-1-phosphate in the cytosol. deoxyuridine:orthophosphate 2-deoxy-D-ribosyltransferase (EC 2.4.2.1, 2.4.2.23, 2.4.2.3), encoded by mpn:MPN062 or mpn:MPN064.
- Uracil + PRPP => PPi + H+ + UMP in the cytosol. UMP diphosphorylase (EC 2.4.2.9), encoded by mpn:MPN033.
- Thymidine + Phosphate <=> Thymine + deoxyribose-1-phosphate in the cytosol. Thymidine:Phosphate Deoxy-Alpha-D-Ribosyltransferase (EC 2.4.2.2, 2.4.2.4), encoded by mpn:MPN064.
- Deoxycytidine + ATP <=> dCMP + ADP + H+ in the cytosol. ATP:deoxycitidine 5'-phosphotransferase (EC 2.7.1.145, 2.7.1.74), encoded by mpm:MPNA3860.
- H2O + dCMP => Phosphate + Deoxycytidine in the cytosol. 5'-Nucleotidase (Dcmp) (EC 3.1.3.-, 3.1.3.5), encoded by upr:UP3_c0081.
- H2O + H+ + Deoxycytidine <=> NH3 + Deoxyuridine in the cytosol. Deoxycytidine aminohydrolase (EC 3.5.4.14, 3.5.4.5), encoded by mpn:MPN065.
- ATP + Deoxyuridine <=> ADP + H+ + dUMP in the cytosol. ATP:deoxyuridine 5'-phosphotransferase (EC 2.7.1.21), encoded by mpm:MPNA0440 or mpn:MPN044.
- dUMP + H2O => Phosphate + Deoxyuridine in the cytosol. 5'-Nucleotidase (Dump) (EC 3.1.3.5), encoded by upr:UP3_c0081.
- 5-10-Methylenetetrahydrofolate + dUMP => dTMP + Dihydrofolate in the cytosol. 5,10-Methylenetetrahydrofolate:dUMP C-methyltransferase (EC 2.1.1.45), encoded by mpn:MPN320.
- dTMP + H2O => Phosphate + Thymidine in the cytosol. 5'-nucleotidase (dTMP) (EC 3.1.3.35, 3.1.3.5), encoded by upr:UP3_c0081.
- Thymidine + ATP <=> dTMP + ADP + H+ in the cytosol. ATP:thymidine 5'-phosphotransferase (EC 2.7.1.21), encoded by mpm:MPNA0440 or mpn:MPN044.